One subsystem of Model Exported from COBRA Toolbox (hongzhonglu/yeast_GEM_multi_omics_analysis), a genome-scale metabolic model of Saccharomyces cerevisiae S288C: 77 reactions and 8 genes.

1. IPS phospholipase C
   H2O + mannosylinositol phosphorylceramide A (C24) -> ceramide-1 (C24) + mannose-1D-myo-inositol 1-phosphate  (cytoplasm)
   Genes: ISC1

2. ceramide-1 hydroxylase (24C)
   ceramide-1 (C24) + H+ + NADPH + oxygen -> ceramide-2' (C24) + H2O + NADP(+)  (cytoplasm)
   Genes: SCS7

3. dihydroceramidase
   lignoceric acid + sphinganine <-> ceramide-1 (C24) + H2O  (cytoplasm)
   Genes: YDC1
   Note: model.S(611,297) curated (PR #222)

4. IPS phospholipase C
   H2O + mannosylinositol phosphorylceramide A (C26) -> ceramide-1 (C26) + mannose-1D-myo-inositol 1-phosphate  (cytoplasm)
   Genes: ISC1

5. ceramide-1 hydroxylase (26C)
   ceramide-1 (C26) + H+ + NADPH + oxygen -> ceramide-2' (C26) + H2O + NADP(+)  (cytoplasm)
   Genes: SCS7

6. dihydroceramidase
   cerotic acid + sphinganine <-> ceramide-1 (C26) + H2O  (cytoplasm)
   Genes: YDC1
   Note: model.S(611,298) curated (PR #222)

7. IPS phospholipase C
   H2O + mannosylinositol phosphorylceramide B' (C24) -> ceramide-2' (C24) + mannose-1D-myo-inositol 1-phosphate  (cytoplasm)
   Genes: ISC1

8. IPS phospholipase C
   H2O + mannosylinositol phosphorylceramide B' (C26) -> ceramide-2' (C26) + mannose-1D-myo-inositol 1-phosphate  (cytoplasm)
   Genes: ISC1

9. IPS phospholipase C
   H2O + mannosylinositol phosphorylceramide B (C24) -> ceramide-2 (C24) + mannose-1D-myo-inositol 1-phosphate  (cytoplasm)
   Genes: ISC1

10. ceramide-3 synthase (24C)
   ceramide-2 (C24) + H+ + NADPH + oxygen -> ceramide-3 (C24) + H2O + NADP(+)  (cytoplasm)
   Genes: SCS7

11. ceramide-4 synthase (24C)
   ceramide-3 (C24) + H+ + NADPH + oxygen -> ceramide-4 (C24) + H2O + NADP(+)  (cytoplasm)
   Genes: SCS7

12. dihydroceramidase
   ceramide-2 (C24) + H2O -> lignoceric acid + phytosphingosine  (cytoplasm)
   Genes: YDC1
   Note: model.S(611,299) curated (PR #222)

13. phytoceramidase
   lignoceric acid + phytosphingosine -> ceramide-2 (C24) + H2O  (cytoplasm)
   Genes: YPC1
   Note: model.S(611,708) curated (PR #222)

14. IPS phospholipase C
   H2O + mannosylinositol phosphorylceramide B (C26) -> ceramide-2 (C26) + mannose-1D-myo-inositol 1-phosphate  (cytoplasm)
   Genes: ISC1

15. ceramide-3 synthase (26C)
   ceramide-2 (C26) + H+ + NADPH + oxygen -> ceramide-3 (C26) + H2O + NADP(+)  (cytoplasm)
   Genes: SCS7

16. ceramide-4 synthase (26C)
   ceramide-3 (C26) + H+ + NADPH + oxygen -> ceramide-4 (C26) + H2O + NADP(+)  (cytoplasm)
   Genes: SCS7

17. dihydroceramidase
   ceramide-2 (C26) + H2O -> cerotic acid + phytosphingosine  (cytoplasm)
   Genes: YDC1
   Note: model.S(611,300) curated (PR #222)

18. IPS phospholipase C
   H2O + mannosylinositol phosphorylceramide C (C24) -> ceramide-3 (C24) + mannose-1D-myo-inositol 1-phosphate  (cytoplasm)
   Genes: ISC1

19. IPS phospholipase C
   H2O + mannosylinositol phosphorylceramide C (C26) -> ceramide-3 (C26) + mannose-1D-myo-inositol 1-phosphate  (cytoplasm)
   Genes: ISC1

20. IPS phospholipase C
   H2O + mannosylinositol phosphorylceramide D (C24) -> ceramide-4 (C24) + mannose-1D-myo-inositol 1-phosphate  (cytoplasm)
   Genes: ISC1

21. IPS phospholipase C
   H2O + mannosylinositol phosphorylceramide D (C26) -> ceramide-4 (C26) + mannose-1D-myo-inositol 1-phosphate  (cytoplasm)
   Genes: ISC1

22. IPS phospholipase C
   H2O + inositol phosphomannosylinositol phosphoceramide A (C24) -> ceramide-1 (C24) + mannose-(1D-myo-inositol 1-phosphate)2  (cytoplasm)
   Genes: ISC1

23. IPS phospholipase C
   H2O + inositol phosphomannosylinositol phosphoceramide A (C26) -> ceramide-1 (C26) + mannose-(1D-myo-inositol 1-phosphate)2  (cytoplasm)
   Genes: ISC1

24. IPS phospholipase C
   H2O + inositol phosphomannosylinositol phosphoceramide B' (C24) -> ceramide-2' (C24) + mannose-(1D-myo-inositol 1-phosphate)2  (cytoplasm)
   Genes: ISC1

25. IPS phospholipase C
   H2O + inositol phosphomannosylinositol phosphoceramide B' (C26) -> ceramide-2' (C26) + mannose-(1D-myo-inositol 1-phosphate)2  (cytoplasm)
   Genes: ISC1

26. IPS phospholipase C
   H2O + inositol phosphomannosylinositol phosphoceramide B (C24) -> ceramide-2 (C24) + mannose-(1D-myo-inositol 1-phosphate)2  (cytoplasm)
   Genes: ISC1

27. IPS phospholipase C
   H2O + inositol phosphomannosylinositol phosphoceramide B (C26) -> ceramide-2 (C26) + mannose-(1D-myo-inositol 1-phosphate)2  (cytoplasm)
   Genes: ISC1

28. IPS phospholipase C
   H2O + inositol phosphomannosylinositol phosphoceramide C (C24) -> ceramide-3 (C24) + mannose-(1D-myo-inositol 1-phosphate)2  (cytoplasm)
   Genes: ISC1

29. IPS phospholipase C
   H2O + inositol phosphomannosylinositol phosphoceramide C (C26) -> ceramide-3 (C26) + mannose-(1D-myo-inositol 1-phosphate)2  (cytoplasm)
   Genes: ISC1

30. IPS phospholipase C
   H2O + inositol phosphomannosylinositol phosphoceramide D (C24) -> ceramide-4 (C24) + mannose-(1D-myo-inositol 1-phosphate)2  (cytoplasm)
   Genes: ISC1

31. IPS phospholipase C
   H2O + inositol phosphomannosylinositol phosphoceramide D (C26) -> ceramide-4 (C26) + mannose-(1D-myo-inositol 1-phosphate)2  (cytoplasm)
   Genes: ISC1

32. IPS phospholipase C
   H2O + inositol-P-ceramide A (C24) -> 1D-myo-inositol 3-phosphate + ceramide-1 (C24) + 2 H+  (cytoplasm)
   Genes: ISC1
   Note: model.S(606,481) curated (PR #222)

33. IPS phospholipase C
   H2O + inositol-P-ceramide A (C26) -> 1D-myo-inositol 3-phosphate + ceramide-1 (C26) + 2 H+  (cytoplasm)
   Genes: ISC1
   Note: model.S(606,482) curated (PR #222)

34. IPS phospholipase C
   H2O + inositol-P-ceramide B' (C24) -> 1D-myo-inositol 3-phosphate + ceramide-2' (C24) + 2 H+  (cytoplasm)
   Genes: ISC1
   Note: model.S(606,483) curated (PR #222)

35. IPS phospholipase C
   H2O + inositol-P-ceramide B' (C26) -> 1D-myo-inositol 3-phosphate + ceramide-2' (C26) + 2 H+  (cytoplasm)
   Genes: ISC1
   Note: model.S(606,484) curated (PR #222)

36. IPS phospholipase C
   H2O + inositol-P-ceramide B (C24) -> 1D-myo-inositol 3-phosphate + ceramide-2 (C24) + 2 H+  (cytoplasm)
   Genes: ISC1
   Note: model.S(606,485) curated (PR #222)

37. IPS phospholipase C
   H2O + inositol-P-ceramide B (C26) -> 1D-myo-inositol 3-phosphate + ceramide-2 (C26) + 2 H+  (cytoplasm)
   Genes: ISC1
   Note: model.S(606,486) curated (PR #222)

38. IPS phospholipase C
   H2O + inositol-P-ceramide C (C24) -> 1D-myo-inositol 3-phosphate + ceramide-3 (C24) + 2 H+  (cytoplasm)
   Genes: ISC1
   Note: model.S(606,487) curated (PR #222)

39. IPS phospholipase C
   H2O + inositol-P-ceramide C (C26) -> 1D-myo-inositol 3-phosphate + ceramide-3 (C26) + 2 H+  (cytoplasm)
   Genes: ISC1
   Note: model.S(606,488) curated (PR #222)

40. IPS phospholipase C
   H2O + inositol-P-ceramide D (C24) -> 1D-myo-inositol 3-phosphate + ceramide-4 (C24) + 2 H+  (cytoplasm)
   Genes: ISC1
   Note: model.S(606,489) curated (PR #222)

41. IPS phospholipase C
   H2O + inositol-P-ceramide D (C26) -> 1D-myo-inositol 3-phosphate + ceramide-4 (C26) + 2 H+  (cytoplasm)
   Genes: ISC1
   Note: model.S(606,490) curated (PR #222)

42. IPS phospholipase C
   H2O + mannosylinositol phosphorylceramide A (C24) -> ceramide-1 (C24) + mannose-1D-myo-inositol 1-phosphate  (cytoplasm)
   Genes: ISC1

43. IPS phospholipase C
   H2O + mannosylinositol phosphorylceramide A (C26) -> ceramide-1 (C26) + mannose-1D-myo-inositol 1-phosphate  (cytoplasm)
   Genes: ISC1

44. IPS phospholipase C
   H2O + mannosylinositol phosphorylceramide B' (C24) -> ceramide-2' (C24) + mannose-1D-myo-inositol 1-phosphate  (cytoplasm)
   Genes: ISC1

45. IPS phospholipase C
   H2O + mannosylinositol phosphorylceramide B' (C26) -> ceramide-2' (C26) + mannose-1D-myo-inositol 1-phosphate  (cytoplasm)
   Genes: ISC1

46. IPS phospholipase C
   H2O + mannosylinositol phosphorylceramide B (C24) -> ceramide-2 (C24) + mannose-1D-myo-inositol 1-phosphate  (cytoplasm)
   Genes: ISC1

47. IPS phospholipase C
   H2O + mannosylinositol phosphorylceramide B (C26) -> ceramide-2 (C26) + mannose-1D-myo-inositol 1-phosphate  (cytoplasm)
   Genes: ISC1

48. IPS phospholipase C
   H2O + mannosylinositol phosphorylceramide C (C24) -> ceramide-3 (C24) + mannose-1D-myo-inositol 1-phosphate  (cytoplasm)
   Genes: ISC1

49. IPS phospholipase C
   H2O + mannosylinositol phosphorylceramide C (C26) -> ceramide-3 (C26) + mannose-1D-myo-inositol 1-phosphate  (cytoplasm)
   Genes: ISC1

50. IPS phospholipase C
   H2O + mannosylinositol phosphorylceramide D (C24) -> ceramide-4 (C24) + mannose-1D-myo-inositol 1-phosphate  (cytoplasm)
   Genes: ISC1

51. IPS phospholipase C
   H2O + mannosylinositol phosphorylceramide D (C26) -> ceramide-4 (C26) + mannose-1D-myo-inositol 1-phosphate  (cytoplasm)
   Genes: ISC1

52. IPS phospholipase C
   H2O + inositol phosphomannosylinositol phosphoceramide A (C24) -> ceramide-1 (C24) + mannose-(1D-myo-inositol 1-phosphate)2  (cytoplasm)
   Genes: ISC1

53. IPS phospholipase C
   H2O + inositol phosphomannosylinositol phosphoceramide A (C26) -> ceramide-1 (C26) + mannose-(1D-myo-inositol 1-phosphate)2  (cytoplasm)
   Genes: ISC1

54. IPS phospholipase C
   H2O + inositol phosphomannosylinositol phosphoceramide B' (C24) -> ceramide-2' (C24) + mannose-(1D-myo-inositol 1-phosphate)2  (cytoplasm)
   Genes: ISC1

55. IPS phospholipase C
   H2O + inositol phosphomannosylinositol phosphoceramide B' (C26) -> ceramide-2' (C26) + mannose-(1D-myo-inositol 1-phosphate)2  (cytoplasm)
   Genes: ISC1

56. IPS phospholipase C
   H2O + inositol phosphomannosylinositol phosphoceramide B (C24) -> ceramide-2 (C24) + mannose-(1D-myo-inositol 1-phosphate)2  (cytoplasm)
   Genes: ISC1

57. IPS phospholipase C
   H2O + inositol phosphomannosylinositol phosphoceramide B (C26) -> ceramide-2 (C26) + mannose-(1D-myo-inositol 1-phosphate)2  (cytoplasm)
   Genes: ISC1

58. IPS phospholipase C
   H2O + inositol phosphomannosylinositol phosphoceramide C (C24) -> ceramide-3 (C24) + mannose-(1D-myo-inositol 1-phosphate)2  (cytoplasm)
   Genes: ISC1

59. IPS phospholipase C
   H2O + inositol phosphomannosylinositol phosphoceramide C (C26) -> ceramide-3 (C26) + mannose-(1D-myo-inositol 1-phosphate)2  (cytoplasm)
   Genes: ISC1

60. IPS phospholipase C
   H2O + inositol phosphomannosylinositol phosphoceramide D (C24) -> ceramide-4 (C24) + mannose-(1D-myo-inositol 1-phosphate)2  (cytoplasm)
   Genes: ISC1

61. IPS phospholipase C
   H2O + inositol phosphomannosylinositol phosphoceramide D (C26) -> ceramide-4 (C26) + mannose-(1D-myo-inositol 1-phosphate)2  (cytoplasm)
   Genes: ISC1

62. IPS phospholipase C
   H2O + inositol-P-ceramide A (C24) -> 1D-myo-inositol 1-phosphate + ceramide-1 (C24) + 2 H+  (cytoplasm)
   Genes: ISC1
   Note: model.S(602,511) curated (PR #222)

63. IPS phospholipase C
   H2O + inositol-P-ceramide A (C26) -> 1D-myo-inositol 1-phosphate + ceramide-1 (C26) + 2 H+  (cytoplasm)
   Genes: ISC1
   Note: model.S(602,512) curated (PR #222)

64. IPS phospholipase C
   H2O + inositol-P-ceramide B' (C24) -> 1D-myo-inositol 1-phosphate + ceramide-2' (C24) + 2 H+  (cytoplasm)
   Genes: ISC1
   Note: model.S(602,513) curated (PR #222)

65. IPS phospholipase C
   H2O + inositol-P-ceramide B' (C26) -> 1D-myo-inositol 1-phosphate + ceramide-2' (C26) + 2 H+  (cytoplasm)
   Genes: ISC1
   Note: model.S(602,514) curated (PR #222)

66. IPS phospholipase C
   H2O + inositol-P-ceramide B (C24) -> 1D-myo-inositol 1-phosphate + ceramide-2 (C24) + 2 H+  (cytoplasm)
   Genes: ISC1
   Note: model.S(602,515) curated (PR #222)

67. IPS phospholipase C
   H2O + inositol-P-ceramide B (C26) -> 1D-myo-inositol 1-phosphate + ceramide-2 (C26) + 2 H+  (cytoplasm)
   Genes: ISC1
   Note: model.S(602,516) curated (PR #222)

68. IPS phospholipase C
   H2O + inositol-P-ceramide C (C24) -> 1D-myo-inositol 1-phosphate + ceramide-3 (C24) + 2 H+  (cytoplasm)
   Genes: ISC1
   Note: model.S(602,517) curated (PR #222)

69. IPS phospholipase C
   H2O + inositol-P-ceramide C (C26) -> 1D-myo-inositol 1-phosphate + ceramide-3 (C26) + 2 H+  (cytoplasm)
   Genes: ISC1
   Note: model.S(602,518) curated (PR #222)

70. IPS phospholipase C
   H2O + inositol-P-ceramide D (C24) -> 1D-myo-inositol 1-phosphate + ceramide-4 (C24) + 2 H+  (cytoplasm)
   Genes: ISC1
   Note: model.S(602,519) curated (PR #222)

71. IPS phospholipase C
   H2O + inositol-P-ceramide D (C26) -> 1D-myo-inositol 1-phosphate + ceramide-4 (C26) + 2 H+  (cytoplasm)
   Genes: ISC1
   Note: model.S(602,520) curated (PR #222)

72. Phytosphingosine phosphate lyase
   phytosphingosine 1-phosphate -> 2-hydroxyhexadecanal + O-phosphoethanolamine  (cytoplasm)
   Genes: DPL1

73. sphinganine phosphate lyase
   sphinganine 1-phosphate -> hexadecanal + O-phosphoethanolamine  (cytoplasm)
   Genes: DPL1

74. sphingoid base-phosphate phosphatase (phytosphingosine 1-phosphate)
   H2O + phytosphingosine 1-phosphate -> phosphate + phytosphingosine  (cytoplasm)
   Genes: LCB3 or YSR3

75. sphingoid base-phosphate phosphatase (sphinganine 1-phosphatase)
   H2O + sphinganine 1-phosphate -> phosphate + sphinganine  (cytoplasm)
   Genes: LCB3 or YSR3

76. 2-Propyn-1-al:NAD+ oxidoreductase
   H2O + NAD + 2-Propynal <-> 2 H+ + NADH + Propynoate  (cytoplasm)
   Genes: HFD1
   Note: added after new annotation (PR #142)

77. 3alpha,7alpha-Dihydroxy-5beta-cholestan-26-al:NAD+ oxidoreductase
   H2O + NAD + 3alpha,7alpha-Dihydroxy-5beta-cholestan-26-al <-> 2 H+ + NADH + 3alpha,7alpha-Dihydroxy-5beta-cholestanate  (cytoplasm)
   Genes: HFD1
   Note: added after new annotation (PR #142)

Genes: SCS7, YDC1, ISC1, YPC1, DPL1, LCB3, YSR3, HFD1

Subsystem: Sphingolipid metabolism